AGORA2 Enterococcus faecium E1731: Inositol phosphate metabolism
Organism: Enterococcus faecium E1731
3 reactions and 1 gene.

reaction | equation | compartment | EC | gene rule | PMID
MI1PP: Myo-Inositol 1-Phosphatase | H2O + 1D-myo-inositol 1-phosphate(2-) => myo-inositol + phosphate | cytosol | 3.1.3.25 | OK3_RS10325 | -
MI3PP: Myo-Inositol 3-Phosphatase | H2O + 1D-myo-inositol 3-phosphate(2-) => myo-inositol + phosphate | cytosol | 3.1.3.25 | OK3_RS10325 | -
MI4PP: Myo-Inositol 4-Phosphatase | H2O + 1D-myo-inositol 4-phosphate(2-) => myo-inositol + phosphate | cytosol | 3.1.3.25 | OK3_RS10325 | -